Drug metabolism - cytochrome P450 in an organism or community that the file does not name
Subsystem of 1496.6004.PATRIC.KEGGprot.bhi (csbl/cdifficile_diet_interactions), a genome-scale metabolic model of an organism or community that the file does not name. It holds 3 reactions and 2 genes.
The model file names no subsystems; reactions are grouped by the subsystem or pathway that their identifiers have in BiGG, VMH, KEGG or MetaCyc, so a group may be only a fragment of its pathway.
Gene identifiers with a prefix, such as toc:Toce_0214, appear to be sequence matches in KEGG and can belong to other species.

reaction | equation | compartment | EC | gene rule | PMID
2-phenyl-1,3-propanediol monocarbamate:NAD+ oxidoreductase | 2-Phenyl-1,3-propanediol monocarbamate + NAD ⇌ 3-Carbamoyl-2-phenylpropionaldehyde + NADH + H+ | cytosol | 1.1.1.1 | toc:Toce_0214 or phy:AJ81_06075 | -
4-hydroxy-5-phenyltetrahydro-1,3-oxazin-2-one:NAD+ oxidoreductase | 4-Hydroxy-5-phenyltetrahydro-1,3-oxazin-2-one + NAD → 5-Phenyl-1,3-oxazinane-2,4-dione + NADH + H+ | cytosol | 1.1.1.1 | toc:Toce_0214 or phy:AJ81_06075 | -
alcophosphamide:NAD+ oxidoreductase | Aldophosphamide + NADH + H+ ⇌ Alcophosphamide + NAD | cytosol | 1.1.1.1 | toc:Toce_0214 or phy:AJ81_06075 | -

Genes: toc:Toce_0214, phy:AJ81_06075